One subsystem of bin3.fa_assembly.RAST.mdl (vicru93/Community-scale-metabolic-modelling-in-AD), a genome-scale metabolic model of an organism or community that the file does not name: 6 reactions and 11 genes.
The model file names no subsystems; reactions are grouped by the subsystem or pathway that their identifiers have in BiGG, VMH, KEGG or MetaCyc, so a group may be only a fragment of its pathway.

1. phosphate:oxaloacetate carboxy-lyase (adding phosphate;phosphoenolpyruvate-forming), EC 4.1.1.31
   Phosphate + Oxaloacetate + H+ <=> H2O + CO2 + Phosphoenolpyruvate  (cytosol)
   Genes: bin3.fa_assembly.RAST.CDS.2011 and bin3.fa_assembly.RAST.CDS.2011_mRNA
   Rhea 23075; KEGG R00345; MetaNetX MNXR103096

2. Acetyl phosphate phosphohydrolase, EC 3.6.1.7
   H2O + Acetylphosphate => Phosphate + Acetate + H+  (cytosol)
   Genes: bin3.fa_assembly.RAST.CDS.3899 and bin3.fa_assembly.RAST.CDS.2236 and bin3.fa_assembly.RAST.CDS.3899_mRNA
   KEGG R00317; MetaNetX MNXR95427

3. (S)-Malate:NADP+ oxidoreductase(oxaloacetate-decarboxylating), EC 1.1.1.40
   NADP + L-Malate => NADPH + CO2 + Pyruvate  (cytosol)
   Genes: bin3.fa_assembly.RAST.CDS.224 and bin3.fa_assembly.RAST.CDS.224_mRNA
   Rhea 18254, 18256; KEGG R00216; MetaNetX MNXR101443

4. ATP:pyruvate,water phosphotransferase, EC 2.7.9.2
   H2O + ATP + Pyruvate => Phosphate + AMP + Phosphoenolpyruvate + 3 H+  (cytosol)
   Genes: bin3.fa_assembly.RAST.CDS.1970 and bin3.fa_assembly.RAST.CDS.1970_mRNA
   Rhea 11367, 11365; KEGG R00199; MetaNetX MNXR103140

5. ATP:pyruvate,phosphate phosphotransferase, EC 2.7.9.1
   ATP + Phosphate + Pyruvate => PPi + AMP + Phosphoenolpyruvate + 2 H+  (cytosol)
   Genes: bin3.fa_assembly.RAST.CDS.2558 and bin3.fa_assembly.RAST.CDS.2558_mRNA
   Rhea 10759; KEGG R00206; MetaNetX MNXR103107

6. lactate racemase, EC 5.1.2.1
   D-Lactate => L-Lactate  (cytosol)
   Rhea 10963; KEGG R01450; MetaNetX MNXR101281

Genes: bin3.fa_assembly.RAST.CDS.1970, bin3.fa_assembly.RAST.CDS.1970_mRNA, bin3.fa_assembly.RAST.CDS.2011, bin3.fa_assembly.RAST.CDS.2011_mRNA, bin3.fa_assembly.RAST.CDS.2558, bin3.fa_assembly.RAST.CDS.2558_mRNA, bin3.fa_assembly.RAST.CDS.3899, bin3.fa_assembly.RAST.CDS.2236, bin3.fa_assembly.RAST.CDS.3899_mRNA, bin3.fa_assembly.RAST.CDS.224, bin3.fa_assembly.RAST.CDS.224_mRNA

Subsystem: Pyruvate metabolism